Arginine and proline metabolism in Neisseria subflava
Subsystem of 28449.59 (emmamglass/PATHGENN), a genome-scale metabolic model of Neisseria subflava. It holds 23 reactions and 20 genes.
The model file names no subsystems; reactions are grouped by the subsystem or pathway that their identifiers have in BiGG, VMH, KEGG or MetaCyc, so a group may be only a fragment of its pathway.
The model names genes by KEGG entries, such as chel:AL346_03710. These are probably homologs, not this organism's own genes.

- Putrescine + Acetyl-CoA → N-Acetylputrescine + CoA + H+ in the cytosol. Acetyl-Coa:Putrescine N-Acetyltransferase (EC 2.3.1.57), encoded by chel:AL346_03710.
- 4-Guanidinobutanamide + H2O → 4-Guanidinobutanoate + NH3 in the cytosol. 4-Guanidinobutanamide amidohydrolase (EC 3.5.1.4), encoded by lagg:B0E33_10030 or vei:Veis_0353.
- N4-Acetylaminobutanal + H2O + NAD ⇌ 4-Acetamidobutanoate + NADH + 2 H+ in the cytosol. N4-Acetylaminobutanal:NAD+ oxidoreductase (EC 1.2.1.3), encoded by nsf:FAH66_01885.
- 4-Aminobutanal + H2O + NADP ⇌ GABA + NADPH + 2 H+ in the cytosol. 4-Aminobutyraldehyde:NAD+ oxidoreductase (EC 1.2.1.3), encoded by nsf:FAH66_01885.
- H2O + NAD + 4-Aminobutanal ⇌ NADH + 2 H+ + GABA in the cytosol. 1-pyrroline dehydrogenase (EC 1.2.1.-, 1.2.1.19, 1.2.1.3), encoded by nsf:FAH66_01885.
- (2S,4R)-2-amino-4-hydroxypentanedioate + 2-Oxoglutarate ⇌ (2R)-2-hydroxy-4-oxopentanedioate + L-Glutamate in the cytosol. L-erythro-4-Hydroxyglutamate:2-oxoglutarate aminotransferase (EC 2.6.1.1, 2.6.1.23), encoded by nma:NMA0719 or pmut:DPM13_18890.
- ATP + L-Glutamate ⇌ ADP + L-Glutamyl 5-phosphate in the cytosol. ATP-L-glutamate 5-phosphotransferase (EC 2.7.2.11), encoded by nsf:FAH66_02355.
- L-Glutamyl 5-phosphate + NADPH + H+ → L-Glutamate5-semialdehyde + NADP + Phosphate in the cytosol. Glutamate-5-Semialdehyde Dehydrogenase, Glyoxysome (EC 1.2.1.41), encoded by nsf:FAH66_02360.
- H2O + NAD + L-Glutamate5-semialdehyde ⇌ NADH + L-Glutamate + 2 H+ in the cytosol. L-Glutamate 5-semialdehyde:NAD+ oxidoreductase (EC 1.2.1.88, 1.5.1.12), encoded by nfv:FAH67_06485.
- N-Acetylornithine + L-Glutamate ⇌ N-Acetyl-L-glutamate + Ornithine in the cytosol. 2-N-acetyl-L-ornithine:L-glutamate N-acetyltransferase (EC 2.3.1.35), encoded by nsf:FAH66_00115.
- Ornithine + Carbamoylphosphate → Citrulline + Phosphate + H+ in the cytosol. Carbamoyl-phosphate:L-ornithine carbamoyltransferase (EC 2.1.3.3), encoded by nfv:FAH67_07085.
- ATP + N-Acetyl-L-glutamate ⇌ ADP + n-acetylglutamyl-phosphate in the cytosol. ACETYLGLUTKIN-RXN (EC 2.7.2.8), encoded by nsf:FAH66_02795.
- n-acetylglutamyl-phosphate + NADPH + H+ ⇌ NADP + Phosphate + 2-Acetamido-5-oxopentanoate in the cytosol. N-Acetyl-G-Glutamyl-Phosphate Reductase, Irreversible, Mitochondrial (EC 1.2.1.38), encoded by nfv:FAH67_00160.
- 2-Oxoglutarate + N-Acetylornithine ⇌ 2-Acetamido-5-oxopentanoate + L-Glutamate in the cytosol. 2-N-acetyl-L-ornithine:2-oxoglutarate 5-aminotransferase (EC 2.6.1.11), encoded by nsf:FAH66_03815.
- Acetyl-CoA + L-Glutamate → CoA + H+ + N-Acetyl-L-glutamate in the cytosol. Amino-Acid N-Acetyltransferase (EC 2.3.1.1), encoded by nsf:FAH66_00115 or nfv:FAH67_10500.
- L-Proline + NADP ⇌ 1-Pyrroline-5-carboxylate + NADPH + 2 H+ in the cytosol. 1-pyrroline-5-carboxylate reductase (EC 1.5.1.2), encoded by nfv:FAH67_09710 or aka:TKWG_11425.
- NAD + L-Proline ⇌ NADH + 2 H+ + 1-Pyrroline-5-carboxylate in the cytosol. 1-pyrroline-5-carboxylate reductase (EC 1.5.1.2), encoded by nfv:FAH67_09710 or aka:TKWG_11425.
- trans-4-Hydroxy-L-proline + NAD ⇌ 3-Hydroxy-L-1-pyrroline-5-carboxylate + NADH + 2 H+ in the cytosol. HPROa (EC 1.5.1.2), encoded by nfv:FAH67_09710 or aka:TKWG_11425.
- NADP + trans-4-Hydroxy-L-proline ⇌ NADPH + 2 H+ + 3-Hydroxy-L-1-pyrroline-5-carboxylate in the cytosol. L-hydroxyproline dehydrogenase (NADP) (EC 1.5.1.2), encoded by nfv:FAH67_09710 or aka:TKWG_11425.
- 4-Hydroxy-L-glutamate + NADH + 2 H+ ⇌ L-4-Hydroxyglutamatesemialdehyde + H2O + NAD in the cytosol. L-erythro-4-Hydroxyglutamate:NAD+ oxidoreductase (EC 1.5.1.12, 1.5.99.8), encoded by nfv:FAH67_06485.
- Allophanate + H2O + 3 H+ → 2 CO2 + 2 NH3 in the cytosol. Urea-1-carboxylate amidohydrolase (EC 3.5.1.54), encoded by ndp:E2C04_14660.
- Creatinine + H2O + H+ ⇌ N-Methylhydantoin + NH3 in the cytosol. Creatinine iminohydrolase (EC 3.5.4.1, 3.5.4.21), encoded by nma:NMA1129.
- gamma-L-Glutamylputrescine + H2O + O2 → gamma-glutamyl-gamma-butyraldehyde + NH3 + H2O2 in the cytosol. rxn05124 (EC 1.4.3.-, 1.4.3.M3), encoded by nsf:FAH66_02680.